One subsystem of AGORA 1.03 Bifidobacterium animalis lactis DSM 10140, a genome-scale metabolic model of Bifidobacterium animalis lactis DSM 10140: 5 reactions and 9 genes.

reaction | equation | compartment | EC | gene rule | PMID
5aizc decarboxylase | 5-amino-1-(5-phospho-D-ribosyl)imidazole-4-carboxylate + H+ => 5-amino-1-(5-phospho-D-ribosyl)imidazole + CO2 | cytosol | - | 555970.12.peg.610 or 555970.12.peg.609 | -
Adenosine Deaminase | Adenosine + H2O + H+ => Inosine + Ammonium | cytosol | 3.5.4.4 | 555970.12.peg.972 | -
adenosine hydrolase | Adenosine + H2O => Adenine + D-ribose | cytosol | 3.2.2.1, 3.2.2.7, 3.2.2.8 | 555970.12.peg.1508 or 555970.12.peg.1451 or 555970.12.peg.1262 | -
5-Nucleotidase (IMP) | H2O + IMP => Inosine + phosphate | cytosol | 3.1.3.5, 3.1.3.99 | 555970.12.peg.482 | -
xanthine phosphoribosyltransferase | 5-Phospho-alpha-D-ribose 1-diphosphate + Xanthine => Diphosphate + Xanthosine 5-phosphate | cytosol | 2.4.2.22, 2.4.2.8 | 555970.12.peg.512 or 555970.12.peg.958 | -

Genes: 555970.12.peg.610, 555970.12.peg.609, 555970.12.peg.972, 555970.12.peg.1508, 555970.12.peg.1451, 555970.12.peg.1262, 555970.12.peg.482, 555970.12.peg.512, 555970.12.peg.958

Subsystem: Purine catabolism